SRR9275330.asm1 (Gibbons-Lab/2021_microbiome_course_data): Redox Metabolism
Organism: an organism or community that the file does not name
5 reactions and 5 genes.
The model file names no subsystems; reactions are grouped by the subsystem or pathway that their identifiers have in BiGG, VMH, KEGG or MetaCyc, so a group may be only a fragment of its pathway.

1. Aldehyde dehydrogenase  formaldehyde  NAD, EC 1.2.1.46
   Formaldehyde + H2O + Nicotinamide adenine dinucleotide → Formate + 2 H+ + Nicotinamide adenine dinucleotide - reduced  (cytosol)
   Genes: k141_36_55 or k141_62_23 or k141_62_58

2. FORMCOAL
   ATP + Coenzyme A + Formate ⇌ AMP + Formyl-CoA(4-) + Diphosphate  (cytosol)

3. Formyl coa hydrolase, EC 3.1.2.10
   Formyl-CoA(4-) + H2O → Coenzyme A + Formate + H+  (cytosol)
   Genes: k141_39_41

4. CMCBTFL
   Carboxymycobactin T (R=8 carbon, final carbon is carboxyl group) [cytosol] + Iron (Fe3+) [extracellular space] → Iron(III) chelated carboxymycobactin T (R=8 carbon, final carbon is carboxyl group) [cytosol]
   Genes: k141_49_86

5. CMCBTFU
   Iron(III) chelated carboxymycobactin T (R=8 carbon, final carbon is carboxyl group) → Carboxymycobactin T (R=8 carbon, final carbon is carboxyl group) + Iron (Fe3+) + H+  (cytosol)
   Genes: k141_49_86

Genes: k141_36_55, k141_62_23, k141_62_58, k141_49_86, k141_39_41